Phenylalanine metabolism in Caenorhabditis elegans
Subsystem of mergedModel (LewisLabUCSD/celegans_reconciliation), a genome-scale metabolic model of Caenorhabditis elegans. It holds 8 reactions and 14 genes.

- 2-Oxoglutarate + phenylalanine ⇌ L-glutamate + Phenylpyruvate in the cytosol. L-Phenylalanine:2-oxoglutarate aminotransferase, encoded by (got-1.1 or got-1.2 or got-1.3) or tatn-1. GENE_LIST: got-1.2; got-1.1; got-1.3; tatn-1
Equation: [c] : akg + phe-L = glu-L + phpyr
- Phenylpyruvate + O2 → 2-Hydroxyphenylacetate + CO2 in the cytosol. Phenylpyruvate:oxygen oxidoreductase (hydroxylating,decarboxylating), encoded by C31H2.4 or hpd-1. GENE_LIST: C31H2.4; hpd-1
Equation: [c] : o2 + phpyr = 2hyoxplac + co2
- Phenylpyruvate ⇌ enol-Phenylpyruvate in the cytosol. Phenylpyruvate keto-enol-isomerase, encoded by mif-1. GENE_LIST: mif-1
Equation: [c] : phpyr = enphpyr
- phenylalanine + O2 ⇌ CO2 + H2O + 2-Phenylacetamide in the cytosol. L-phenylalanine:oxygen oxidoreductase (decarboxylating), encoded by prdx-6. GENE_LIST: prdx-6
Equation: [c] : phe-L + o2 = pad + co2 + h2o
- H+ + phenylalanine → CO2 + Phenethylamine in the cytosol. L-phenylalanine carboxy-lyase (phenylethylamine-forming), encoded by bas-1 or basl-1 or hdl-1 or tdc-1. GENE_LIST: tdc-1; bas-1; basl-1; hdl-1
Equation: [c] : h + phe-L = co2 + peamn
- phenylalanine + Tetrahydrobiopterin + O2 → H2O + L-tyrosine + 6,7-Dihydrobiopterin in the cytosol. L-Phenylalanine,tetrahydrobiopterin:oxygen oxidoreductase (4-hydroxylating), encoded by pah-1. GENE_LIST: pah-1
Equation: [c] : o2 + phe-L + thbpt = dhbpt + h2o + tyr-L
- phenylalanine + Tetrahydrobiopterin + O2 → Tetrahydrobiopterin-4a-carbinolamine + L-tyrosine in the cytosol. L-Phenylalanine,tetrahydrobiopterin:oxygen oxidoreductase (4-hydroxylating) (First step), encoded by pah-1. GENE_LIST: pah-1
Equation: [c] : o2 + phe-L + thbpt = thbpt4acam + tyr-L
- Tetrahydrobiopterin-4a-carbinolamine → H2O + 6,7-Dihydrobiopterin in the cytosol. 4a-hydroxytetrahydrobiopterin hydro-lyase, encoded by pcbd-1. GENE_LIST: pcbd-1
Equation: [c] : thbpt4acam = dhbpt + h2o